One subsystem of Lactobacillus plantarum strain Nizo2726 (Tjmoutinho/Lactobacillus), a genome-scale metabolic model of Lactiplantibacillus plantarum: 13 reactions and 17 genes.
The model file names no subsystems; reactions are grouped by the subsystem or pathway that their identifiers have in BiGG, VMH, KEGG or MetaCyc, so a group may be only a fragment of its pathway.

1. Xylitol:NAD+ 2-oxidoreductase (D-xylulose-forming), EC 1.1.1.9
   NAD + Xylitol ⇌ NADH + H+ + D-Lyxulose  (cytosol)
   Genes: 1590_._206_._peg_._432

2. D-xylose aldose-ketose-isomerase, EC 5.3.1.5
   Xylose ⇌ D-Lyxulose  (cytosol)
   Genes: 1590_._206_._peg_._1469

3. ATP:D-ribulose 5-phosphotransferase, EC 2.7.1.16, 2.7.1.47
   ATP + D-Ribulose ⇌ ADP + H+ + D-Ribulose5-phosphate  (cytosol)
   Genes: 1590_._206_._peg_._2246 or 1590_._206_._peg_._860

4. UTP:alpha-D-glucose-1-phosphate uridylyltransferase, EC 2.7.7.9
   UTP + Glucose-1-phosphate ⇌ PPi + UDP-glucose  (cytosol)
   Genes: 1590_._206_._peg_._574

5. rxn05122, EC 3.2.1.67
   H2O + Digalacturonate ⇌ 2 D-Galacturonate  (cytosol)
   Genes: 1590_._206_._peg_._2316

6. 2-Dehydro-3-deoxy-D-gluconate:NAD+ 5-oxidoreductase, EC 1.1.1.125, 1.1.1.127
   NAD + 2-keto-3-deoxygluconate ⇌ NADH + H+ + 2,5-Diketo-3-deoxy-D-gluconate  (cytosol)
   Genes: 1590_._206_._peg_._2195 or 1590_._206_._peg_._2195

7. ATP:L-xylulose 1-phosphotransferase, EC 2.7.1.5
   ATP + L-Lyxulose ⇌ ADP + H+ + L-Xylulose 1-phosphate  (cytosol)
   Genes: 1590_._206_._peg_._2281

8. L-xylulose 1-phosphate glycolaldehyde-lyase (glycerone-phosphate-forming), EC 4.1.2.19
   L-Xylulose 1-phosphate ⇌ Glycerone-phosphate + Glycolaldehyde  (cytosol)
   Genes: 1590_._206_._peg_._1341 or 1590_._206_._peg_._2241

9. L-Arabitol:NADP+ 1-oxidoreductase, EC 1.1.1.21
   NADP + L-Lyxitol ⇌ NADPH + H+ + L-Arabinose  (cytosol)
   Genes: 1590_._206_._peg_._2106 or 1590_._206_._peg_._882

10. L-Arabinose aldose-ketose-isomerase, EC 5.3.1.4
   L-Arabinose ⇌ L-Ribulose  (cytosol)
   Genes: 1590_._206_._peg_._2244 or 1590_._206_._peg_._1498

11. ATP:L-ribulose 5-phosphotransferase, EC 2.7.1.16
   ATP + L-Ribulose ⇌ ADP + H+ + L-ribulose-5-phosphate  (cytosol)
   Genes: 1590_._206_._peg_._2246

12. L-ribulose-5-phosphate 4-epimerase, EC 5.1.3.4
   L-ribulose-5-phosphate ⇌ D-Xylulose5-phosphate  (cytosol)
   Genes: 1590_._206_._peg_._2245

13. L-ribulose-5-phosphate 3-epimerase, EC 5.-.-.-, 5.1.3.1, 5.1.3.22
   L-ribulose-5-phosphate ⇌ L-Xylulose 5-phosphate  (cytosol)
   Genes: 1590_._206_._peg_._1634 or 1590_._206_._peg_._2183

Subsystem: Pentose and glucuronate interconversions